Transport in an organism or community that the file does not name
Subsystem of CP050291 (sDiegoMart/coralme), a genome-scale metabolic model of an organism or community that the file does not name. It holds 47 reactions and 64 genes.
The model file names no subsystems; reactions are grouped by the subsystem or pathway that their identifiers have in BiGG, VMH, KEGG or MetaCyc, so a group may be only a fragment of its pathway.

1. GLUt2rppirr
   H+ [periplasm] + L-Glutamate [periplasm] → L-Glutamate [cytosol] + H+ [cytosol]
   Genes: G_PA14_72340

2. Glycine transport via ABC system (GLYabcpp)
   ATP [cytosol] + H2O [cytosol] + Glycine [periplasm] → ADP [cytosol] + Phosphate [cytosol] + H+ [cytosol] + Glycine [cytosol]
   Genes: G_PA14_14100
   MetaNetX MNXR100367

3. GLYCLTt4pprev
   Sodium [periplasm] + Glycolate [periplasm] ⇌ Sodium [cytosol] + Glycolate [cytosol]
   Genes: G_PA14_22350

4. Octadecanoate transport via proton symport (OCDCAt2pp)
   H+ [periplasm] + Octadecanoate (n-C18:0) [periplasm] → H+ [cytosol] + Octadecanoate (n-C18:0) [cytosol]
   Genes: G_PA14_27920
   MetaNetX MNXR102142

5. Octadecenoate transport via proton symport (OCDCEAt2pp)
   H+ [periplasm] + Octadecenoate (n-C18:1) [periplasm] → H+ [cytosol] + Octadecenoate (n-C18:1) [cytosol]
   Genes: G_PA14_27920
   MetaNetX MNXR102143

6. transport of malonate [extraorganism-cytosol](secondary symport) (rxn12432)
   Sodium [extracellular space] + Malonate [extracellular space] ⇌ Sodium [cytosol] + Malonate [cytosol]
   Genes: G_PA14_02630 and G_PA14_02640

7. rJB00232, EC 3.6.3.32
   ATP [cytosol] + H2O [cytosol] + trans-4-Hydroxy-L-proline [extracellular space] ⇌ ADP [cytosol] + Phosphate [cytosol] + H+ [cytosol] + trans-4-Hydroxy-L-proline [cytosol]
   Genes: G_PA14_67270 and G_PA14_67280 and G_PA14_67300

8. Dipeptide transport via ABC system (ala-gly) (rxn05542), EC 3.6.3.23, 3.A.1.5.-
   ATP [cytosol] + H2O [cytosol] + L-alanylglycine [extracellular space] → ADP [cytosol] + Phosphate [cytosol] + H+ [cytosol] + L-alanylglycine [cytosol]
   Genes: G_PA14_58440 and G_PA14_58450 and G_PA14_58470 and G_PA14_58490

9. Itaconate transport via proton symport (rxn12562)
   2 H+ [extracellular space] + Itaconate [extracellular space] ⇌ 2 H+ [cytosol] + Itaconate [cytosol]
   Genes: G_PA14_52840 and G_PA14_52820 and G_PA14_52810

10. Dipeptide transport via ABC system (gly-glu) (rxn05534)
   ATP [cytosol] + H2O [cytosol] + gly-glu-L [extracellular space] → ADP [cytosol] + Phosphate [cytosol] + H+ [cytosol] + gly-glu-L [cytosol]
   Genes: G_PA14_58440 and G_PA14_58450 and G_PA14_58470 and G_PA14_58490

11. Dipeptide transport via ABC system (gly-pro-L) (rxn05538), EC 3.A.1.5.-
   ATP [cytosol] + H2O [cytosol] + gly-pro-L [extracellular space] → ADP [cytosol] + Phosphate [cytosol] + H+ [cytosol] + gly-pro-L [cytosol]
   Genes: G_PA14_58440 and G_PA14_58450 and G_PA14_58470 and G_PA14_58490

12. PQS release (rxn13924)
   2-heptyl-3-hydroxy-4-quinolone [cytosol] ⇌ 2-heptyl-3-hydroxy-4-quinolone [extracellular space]

13. phosphonate transport via ABC system (rxn13892), EC 2.7.8.37, 3.6.3.28
   ATP [cytosol] + H2O [cytosol] + Phosphonate [extracellular space] → ADP [cytosol] + Phosphate [cytosol] + H+ [cytosol] + Phosphonate [cytosol]
   Genes: G_PA14_21160 and G_PA14_21175 and G_PA14_21150 and G_PA14_21140

14. MOPS transport via ABC system (rxn05620), EC 3.6.3.-
   ATP [cytosol] + H2O [cytosol] + MOPS [extracellular space] → ADP [cytosol] + Phosphate [cytosol] + H+ [cytosol] + MOPS [cytosol]
   Genes: (G_PA14_02330 and G_PA14_02340) or (G_PA14_34770 and G_PA14_34780 and G_PA14_34790) or (G_PA14_19570 and G_PA14_19580)

15. Alginate production outer membrane protein (rxn13920)
   Acetylated Alginate [cytosol] ⇌ Acetylated Alginate [extracellular space]
   Genes: G_PA14_18510

16. rJB00285
   cis-2-Decenoic acid [cytosol] → cis-2-Decenoic acid [extracellular space]

17. L-methionine R-oxide transport via ABC system (rxn05614)
   ATP [cytosol] + H2O [cytosol] + L-methionine - R-oxide [extracellular space] → ADP [cytosol] + Phosphate [cytosol] + H+ [cytosol] + L-methionine - R-oxide [cytosol]
   Genes: G_PA14_34260 and G_PA14_34270 and G_PA14_34280

18. rJB00237
   Sodium [extracellular space] + Citraconate [extracellular space] ⇌ Sodium [cytosol] + Citraconate [cytosol]
   Genes: (G_PA14_52840 and G_PA14_52820 and G_PA14_52810) or (G_PA14_52810 and G_PA14_52820 and G_PA14_52840)

19. THMtpp
   H+ [periplasm] + Thiamin [periplasm] ⇌ H+ [cytosol] + Thiamin [cytosol]
   Genes: G_PA14_05790 or G_PA14_06230

20. THMPPtex
   Thiamine diphosphate [extracellular space] ⇌ Thiamine diphosphate [cytosol]

21. NADH16pp_q9, EC 1.6.5.3
   4 H+ [cytosol] + NADH [cytosol] + Ubiquinone-9 [cytosol] → NAD+ [cytosol] + 3 H+ [periplasm] + Ubiquinol-9 [cytosol]
   Genes: G_PA14_30020 and G_PA14_30010 and G_PA14_29990 and G_PA14_29980 and G_PA14_29970 and G_PA14_29940 and G_PA14_29930 and G_PA14_29920 and G_PA14_29900 and G_PA14_29890 and G_PA14_29880 and G_PA14_29860 and G_PA14_29850
   MetaNetX MNXR101864

22. BTDD_SStex
   (2S,3S)-Butane-2,3-diol [extracellular space] ⇌ (2S,3S)-Butane-2,3-diol [periplasm]

23. BTDDtpp_SS
   (2S,3S)-Butane-2,3-diol [periplasm] ⇌ (2S,3S)-Butane-2,3-diol [cytosol]

24. BTDD_mesotex
   Meso-2,3-Butanediol [extracellular space] ⇌ Meso-2,3-Butanediol [periplasm]

25. BTDDtpp_meso
   Meso-2,3-Butanediol [periplasm] ⇌ Meso-2,3-Butanediol [cytosol]

26. Citrate-Mg2+:H+ symporter (rxn05214tppirr)
   H+ [periplasm] + Citrate [periplasm] + Magnesium [periplasm] → H+ [cytosol] + Citrate [cytosol] + Magnesium [cytosol]
   Genes: G_PA14_72170

27. L-asparagine transport in via proton symport (rxn05508)
   H+ [extracellular space] + L-Asparagine [extracellular space] ⇌ H+ [cytosol] + L-Asparagine [cytosol]
   Genes: G_PA14_04210

28. DODECtex
   n-Dodecane [extracellular space] ⇌ n-Dodecane [periplasm]

29. DODECtpp
   n-Dodecane [periplasm] ⇌ n-Dodecane [cytosol]

30. TETDECtex
   n-Tetradecane [extracellular space] ⇌ n-Tetradecane [periplasm]

31. TETDECtpp
   n-Tetradecane [periplasm] ⇌ n-Tetradecane [cytosol]

32. HEXDECtex
   n-Hexadecane [extracellular space] ⇌ n-Hexadecane [periplasm]

33. HEXDECtpp
   n-Hexadecane [periplasm] ⇌ n-Hexadecane [cytosol]

34. ACGLUtex
   N-Acetyl-L-glutamate [extracellular space] ⇌ N-Acetyl-L-glutamate [periplasm]

35. ACGLUtpp
   N-Acetyl-L-glutamate [periplasm] ⇌ N-Acetyl-L-glutamate [cytosol]

36. PYOH2tex
   reduced pyocyanin [cytosol] → reduced pyocyanin [extracellular space]

37. PYOtex
   pyocyanin [extracellular space] → pyocyanin [cytosol]

38. PCAtex
   phenazine-1-carboxylic acid [extracellular space] → phenazine-1-carboxylic acid [cytosol]

39. PCAH2tex
   reduced phenazine-1-carboxylic acid [cytosol] → reduced phenazine-1-carboxylic acid [extracellular space]

40. TYMtpp
   Tyramine [periplasm] ⇌ Tyramine [cytosol]

41. CIO3pp_q8, EC 1.10.3.-
   0.5 O2 [cytosol] + 3 H+ [cytosol] + Ubiquinol-8 [cytosol] → H2O [cytosol] + 3 H+ [periplasm] + Ubiquinone-8 [cytosol]
   Genes: G_PA14_13030 and G_PA14_13040 Closed in the default model.

42. CIO3pp_q9, EC 1.10.3.-
   0.5 O2 [cytosol] + 3 H+ [cytosol] + Ubiquinol-9 [cytosol] → H2O [cytosol] + 3 H+ [periplasm] + Ubiquinone-9 [cytosol]
   Genes: G_PA14_13030 and G_PA14_13040 Closed in the default model.

43. Transport of 23dhbzs (to cytosol) (23DHBSpp)
   2,3-dihydroxybenzoylserine [periplasm] → 2,3-dihydroxybenzoylserine [cytosol]

44. rJB00271, EC 1.10.2.2
   2 H+ [cytosol] + 2 Ferricytochrome c [cytosol] + Ubiquinol-9 [cytosol] ⇌ 2 H+ [periplasm] + 2 Ferrocytochrome c [cytosol] + Ubiquinone-9 [cytosol]
   Genes: G_PA14_57570 and G_PA14_57560 and G_PA14_57540

45. CYTCBB4pp_1, EC 1.9.3.1
   0.5 O2 [cytosol] + 4 H+ [cytosol] + 2 Ferrocytochrome c [cytosol] → H2O [cytosol] + 4 H+ [periplasm] + 2 Ferricytochrome c [cytosol]
   Genes: G_PA14_44400 and G_PA14_44390 and G_PA14_44350 and G_PA14_44370 and G_PA14_72460 Closed in the default model.

46. CYTCBB4pp_2, EC 1.9.3.1
   0.5 O2 [cytosol] + 4 H+ [cytosol] + 2 Ferrocytochrome c [cytosol] → H2O [cytosol] + 4 H+ [periplasm] + 2 Ferricytochrome c [cytosol]
   Genes: G_PA14_44360 and G_PA14_44390 and G_PA14_44350 and G_PA14_44340 and G_PA14_72460 Closed in the default model.

47. CYTCAA6pp, EC 1.9.3.1
   0.5 O2 [cytosol] + 6 H+ [cytosol] + 2 Ferrocytochrome c [cytosol] → H2O [cytosol] + 6 H+ [periplasm] + 2 Ferricytochrome c [cytosol]
   Genes: G_PA14_01290 and G_PA14_01300 and G_PA14_01310 and G_PA14_01320 and G_PA14_72460 Closed in the default model.